Lysine biosynthesis in an organism or community that the file does not name
Subsystem of Pseudomonas_E_iridis_S35_bc30__testmultiplegenomes_RAST_fbamodel_SEED_model (TheMEMOLab/SalmonMicrobialGenomeAtlas_SMGA), a genome-scale metabolic model of an organism or community that the file does not name. It holds 12 reactions and 10 genes.
The model file names no subsystems; reactions are grouped by the subsystem or pathway that their identifiers have in BiGG, VMH, KEGG or MetaCyc, so a group may be only a fragment of its pathway.

- L-2-Amino-6-oxopimelate => H2O + H+ + tetrahydrodipicolinate in the cytosol_0. rxn03012 (EC 3.5.99.-), encoded by unknown gene.
- H2O + Succinyl-CoA + tetrahydrodipicolinate => CoA + N-Succinyl-L-2-amino-6-oxopimelate in the cytosol_0. Succinyl CoA 2 3 4 5 tetrahydropyridine 2 6 dicarboxylate N succinyltransferase (EC 2.3.1.117), encoded by Pseudomonas_E_iridis_S35_bc30__testmultiplegenomes.RAST.CDS.4396.
- 2-Oxoglutarate + N-Succinyl-L-2,6-diaminopimelate <=> L-Glutamate + N-Succinyl-L-2-amino-6-oxopimelate in the cytosol_0. N Succinyl L 2 6 diaminoheptanedioate 2 oxoglutarate amino transferase (EC 2.6.1.17), encoded by Pseudomonas_E_iridis_S35_bc30__testmultiplegenomes.RAST.CDS.4391.
- NADP + tetrahydrodipicolinate <=> NADPH + H+ + Dihydrodipicolinate in the cytosol_0. 2,3,4,5-Tetrahydrodipicolinate:NADP+ oxidoreductase (EC 1.3.1.26), encoded by Pseudomonas_E_iridis_S35_bc30__testmultiplegenomes.RAST.CDS.4739.
- H2O + NADP + tetrahydrodipicolinate <=> NADPH + H+ + (2S,4S)-4-Hydroxy-2,3,4,5-tetrahydrodipicolinate in the cytosol_0. 2,3,4,5-tetrahydrodipicolinate:NADP+ 4-oxidoreductase, encoded by Pseudomonas_E_iridis_S35_bc30__testmultiplegenomes.RAST.CDS.4739.
- Pyruvate + L-Aspartate4-semialdehyde <=> H2O + H+ + (2S,4S)-4-Hydroxy-2,3,4,5-tetrahydrodipicolinate in the cytosol_0. L-aspartate-4-semialdehyde hydro-lyase [adding pyruvate and cyclizing; (2S,4S)-4-hydroxy-2,3,4,5-tetrahydrodipicolinate-forming] (EC 4.3.3.7), encoded by Pseudomonas_E_iridis_S35_bc30__testmultiplegenomes.RAST.CDS.4129.
- H2O + NAD + tetrahydrodipicolinate <=> NADH + H+ + (2S,4S)-4-Hydroxy-2,3,4,5-tetrahydrodipicolinate in the cytosol_0. 2,3,4,5-tetrahydrodipicolinate:NAD+ 4-oxidoreductase (EC 1.17.1.8), encoded by Pseudomonas_E_iridis_S35_bc30__testmultiplegenomes.RAST.CDS.4739.
- H2O + N-Succinyl-L-2,6-diaminopimelate <=> Succinate + LL-2,6-Diaminopimelate in the cytosol_0. N-Succinyl-LL-2,6-diaminoheptanedioate amidohydrolase (EC 3.5.1.18), encoded by Pseudomonas_E_iridis_S35_bc30__testmultiplegenomes.RAST.CDS.4401.
- LL-2,6-Diaminopimelate <=> meso-2,6-Diaminopimelate in the cytosol_0. LL-2,6-Diaminoheptanedioate 2-epimerase (EC 5.1.1.7), encoded by Pseudomonas_E_iridis_S35_bc30__testmultiplegenomes.RAST.CDS.1792 or Pseudomonas_E_iridis_S35_bc30__testmultiplegenomes.RAST.CDS.5820.
- ATP + meso-2,6-Diaminopimelate + UDP-N-acetylmuramoyl-L-alanyl-D-glutamate => ADP + Phosphate + H+ + UDP-N-acetylmuramoyl-L-alanyl-D-gamma-glutamyl-meso-2-6-diaminopimelate in the cytosol_0. UDP N acetylmuramoyl L alanyl D glutamate L meso 2 6 diaminoheptanedioate gamma ligase ADP forming (EC 6.3.2.13), encoded by Pseudomonas_E_iridis_S35_bc30__testmultiplegenomes.RAST.CDS.810.
- ATP + Ala-Ala + UDP-N-acetylmuramoyl-L-alanyl-D-gamma-glutamyl-meso-2-6-diaminopimelate => ADP + Phosphate + H+ + UDP-N-acetylmuramoyl-L-alanyl-D-glutamyl-6-carboxy-L-lysyl-D-alanyl- D-alanine in the cytosol_0. UDP N acetylmuramoyl L alanyl D glutamyl meso 2 6 diaminoheptanedioate D alanyl D alanine ligaseADP forming (EC 6.3.2.10, 6.3.2.15), encoded by Pseudomonas_E_iridis_S35_bc30__testmultiplegenomes.RAST.CDS.811.
- H+ + meso-2,6-Diaminopimelate => CO2 + L-Lysine in the cytosol_0. meso 2 6 diaminoheptanedioate carboxy lyase L lysine forming (EC 4.1.1.20), encoded by Pseudomonas_E_iridis_S35_bc30__testmultiplegenomes.RAST.CDS.5821.